One subsystem of Lactobacillus gallinarum strain HFD4 (Tjmoutinho/Lactobacillus), a genome-scale metabolic model of Lactobacillus gallinarum: 18 reactions and 6 genes.
The model file names no subsystems; reactions are grouped by the subsystem or pathway that their identifiers have in BiGG, VMH, KEGG or MetaCyc, so a group may be only a fragment of its pathway.

reaction | equation | compartment | EC | gene rule | PMID
Dodecanoyl-[acyl-carrier protein]:malonyl-CoA C-acyltransferase(decarboxylating, oxoacyl- and enoyl-reducing) | NADH + 2 H+ + (2E)-Dodecenoyl-[acp] → NAD + Dodecanoyl-ACP | cytosol | 1.3.1.9, 2.3.1.86 | 52242_._4_._peg_._1042 or 52242_._4_._peg_._1759 or 52242_._4_._peg_._1760 | -
dodecanoyl-[acyl-carrier-protein]:malonyl-[acyl-carrier-protein] C-acyltransferase (decarboxylating) | Dodecanoyl-ACP + Malonyl-acyl-carrierprotein- → CO2 + 3-oxotetradecanoyl-acp + ACP | cytosol | 2.3.1.179, 2.3.1.180, 2.3.1.41 | 52242_._4_._peg_._1032 and 52242_._4_._peg_._1036 | -
[Acyl-carrier-protein] acetyltransferase | CoA + H+ + hexadecanoyl-acp ⇌ Palmitoyl-CoA + ACP | cytosol | - | 52242_._4_._peg_._1034 | -
Malonyl-CoA:[acyl-carrier-protein] S-malonyltransferase | H+ + Malonyl-CoA + ACP ⇌ CoA + Malonyl-acyl-carrierprotein- | cytosol | 2.3.1.39, 2.3.1.85, 2.3.1.86 | 52242_._4_._peg_._1034 | -
butyryl-[acyl-carrier protein]:malonyl-[acyl-carrier-protein] C-acyltransferase (decarboxylating) | Butyryl-ACP + Malonyl-acyl-carrierprotein- → CO2 + 3-Oxohexanoyl-[acp] + ACP | cytosol | 2.3.1.179, 2.3.1.180, 2.3.1.41 | 52242_._4_._peg_._1032 and 52242_._4_._peg_._1036 | -
acetyl-CoA:[acyl-carrier-protein] S-acetyltransferase | Acetyl-CoA + ACP ⇌ CoA + Acetyl-ACP | cytosol | 2.3.1.179, 2.3.1.180, 2.3.1.38 | 52242_._4_._peg_._1032 and 52242_._4_._peg_._1036 | -
Acyl-[acyl-carrier-protein]:malonyl-[acyl-carrier-protein] C-acyltransferase (decarboxylating) | Malonyl-acyl-carrierprotein- + Acetyl-ACP → CO2 + Acetoacetyl-ACP + ACP | cytosol | 2.3.1.179, 2.3.1.180, 2.3.1.41 | 52242_._4_._peg_._1032 and 52242_._4_._peg_._1036 | -
hexanoyl-[acyl-carrier protein]:malonyl-[acyl-carrier-protein] C-acyltransferase (decarboxylating) | H+ + Hexanoyl-ACP + Malonyl-acyl-carrierprotein- → CO2 + 3-oxooctanoyl-acp + ACP | cytosol | 2.3.1.179, 2.3.1.180, 2.3.1.41 | 52242_._4_._peg_._1032 and 52242_._4_._peg_._1036 | -
Decanoyl-[acyl-carrier protein]:malonyl-[acyl-carrier-protein] C-acyltransferase (decarboxylating) | Decanoyl-ACP + Malonyl-acyl-carrierprotein- → CO2 + 3-oxododecanoyl-acp + ACP | cytosol | 2.3.1.179, 2.3.1.180, 2.3.1.41 | 52242_._4_._peg_._1032 and 52242_._4_._peg_._1036 | -
Tetradecanoyl-[acyl-carrier protein]:malonyl-[acyl-carrier-protein] C-acyltransferase (decarboxylating) | Myristoyl-ACP + Malonyl-acyl-carrierprotein- → CO2 + 3-oxohexadecanoyl-acp + ACP | cytosol | 2.3.1.179, 2.3.1.180, 2.3.1.41 | 52242_._4_._peg_._1032 and 52242_._4_._peg_._1036 | -
Octanoyl-[acyl-carrier protein]:malonyl-[acyl-carrier-protein] C-acyltransferase (decarboxylating) | Octanoyl-ACP + Malonyl-acyl-carrierprotein- → CO2 + 3-oxodecanoyl-acp + ACP | cytosol | 2.3.1.179, 2.3.1.180, 2.3.1.41 | 52242_._4_._peg_._1032 and 52242_._4_._peg_._1036 | -
Decanoyl-[acyl-carrier protein]:malonyl-CoA C-acyltransferase(decarboxylating, oxoacyl- and enoyl-reducing) | NADH + 2 H+ + (2E)-Decenoyl-[acp] → NAD + Decanoyl-ACP | cytosol | 1.3.1.9, 2.3.1.86 | 52242_._4_._peg_._1042 or 52242_._4_._peg_._1759 or 52242_._4_._peg_._1760 | -
Butyryl-[acyl-carrier protein]:malonyl-CoA C-acyltransferase(decarboxylating, oxoacyl- and enoyl-reducing) | NADH + 2 H+ + But-2-enoyl-[acyl-carrier protein] → NAD + Butyryl-ACP | cytosol | 1.3.1.9, 2.3.1.86 | 52242_._4_._peg_._1042 or 52242_._4_._peg_._1759 or 52242_._4_._peg_._1760 | -
rxn07579 | NADH + H+ + (2E)-Octadecenoyl-[acp] ⇌ NAD + Stearoyl-[acyl-carrier protein] | cytosol | 1.3.1.-, 1.3.1.9 | 52242_._4_._peg_._1042 or 52242_._4_._peg_._1759 or 52242_._4_._peg_._1760 | -
Octanoyl-[acyl-carrier protein]:malonyl-CoA C-acyltransferase(decarboxylating, oxoacyl- and enoyl-reducing) | NADH + H+ + (2E)-Octenoyl-[acp] → NAD + Octanoyl-ACP | cytosol | 1.3.1.9, 2.3.1.86 | 52242_._4_._peg_._1042 or 52242_._4_._peg_._1759 or 52242_._4_._peg_._1760 | -
Hexadecanoyl-[acyl-carrier protein]:malonyl-CoA C-acyltransferase(decarboxylating, oxoacyl- and enoyl-reducing) | NADH + H+ + (2E)-Hexadecenoyl-[acp] → NAD + hexadecanoyl-acp | cytosol | 1.3.1.9, 2.3.1.86 | 52242_._4_._peg_._1042 or 52242_._4_._peg_._1759 or 52242_._4_._peg_._1760 | -
Tetradecanoyl-[acyl-carrier protein]:malonyl-CoA C-acyltransferase(decarboxylating, oxoacyl- and enoyl-reducing) | NADH + 2 H+ + (2E)-Tetradecenoyl-[acp] → NAD + Myristoyl-ACP | cytosol | 1.3.1.9, 2.3.1.86 | 52242_._4_._peg_._1042 or 52242_._4_._peg_._1759 or 52242_._4_._peg_._1760 | -
Hexanoyl-[acyl-carrier protein]:malonyl-CoA C-acyltransferase(decarboxylating, oxoacyl- and enoyl-reducing) | NADH + H+ + (2E)-Hexenoyl-[acp] → NAD + Hexanoyl-ACP | cytosol | 1.3.1.9, 2.3.1.86 | 52242_._4_._peg_._1042 or 52242_._4_._peg_._1759 or 52242_._4_._peg_._1760 | -

Subsystem: Fatty acid biosynthesis